One subsystem of AGORA2 Bacillus cereus BAG2O 1, a genome-scale metabolic model of Bacillus cereus BAG2O 1, version 2.01: 4 reactions and 3 genes.

reaction | equation | compartment | EC | gene rule | PMID
Myo-Inositol 1-Phosphatase | H2O + 1D-myo-inositol 1-phosphate(2-) -> myo-inositol + phosphate | cytosol | 3.1.3.25 | ICO_RS18890 or ICO_RS27385 | -
Myo-Inositol 3-Phosphatase | H2O + 1D-myo-inositol 3-phosphate(2-) -> myo-inositol + phosphate | cytosol | 3.1.3.25 | ICO_RS27385 or ICO_RS18890 | -
Myo-Inositol 4-Phosphatase | H2O + 1D-myo-inositol 4-phosphate(2-) -> myo-inositol + phosphate | cytosol | 3.1.3.25 | ICO_RS27385 or ICO_RS18890 | -
ATP:1-phosphatidyl-1D-myo-inositol-4-phosphate 5-phosphotransferase | ATP + 1-phosphatidyl-1D-myo-inositol 4-phosphate(3-) <-> ADP + H+ + phosphatidylinositol 4,5-bisphosphate | cytosol | - | WP_016080294.1 | -

Genes: ICO_RS18890, ICO_RS27385, WP_016080294.1

Subsystem: Inositol phosphate metabolism